# Phosphonate and phosphinate metabolism - Acinetobacter baumannii AbH12O-A2
KEGG pathway abk00440
Organism: Acinetobacter baumannii AbH12O-A2 (Prokaryotes > Bacteria > other Gammaproteobacteria > Acinetobacter)
Derived from the reference map by orthology, which does not show that the pathway is active here.
Class: Metabolism > Metabolism of other amino acids

Natural products containing carbon-phosphorous bonds, so-called C-P compounds, are derivatives of phosphonate and phosphinate with substitution of alkyl group for hydrogen of phosphorus-hydrogen bonds. C-P compounds have been found in many organisms, but only protists and bacteria, mostly Actinobacteria, have biosynthetic capacity. A common reaction in the biosynthetic pathway is C-P bond forming reaction from phosphoenolpyruvate (PEP) to phosphonopyruvate (PnPy) catalyzed by PEP phosphomutase. 2-Aminoethylphosphonate (AEP) is the most abundant C-P compound in the natural world. AEP derivatives include phosphonoprotein, phosphonoglycan, and phosphonolipid. Other known C-P compounds are bioactive substances used in medicine (antibiotics) and agriculture (herbicide) such as fosfomycin, FR-33289, rhizocticin, and bialaphos.

## Reactions
- Phosphonoacetaldehyde => Acetaldehyde. Phosphonoacetaldehyde + H2O <=> Acetaldehyde + Orthophosphate (R00747, EC 3.11.1.1). Catalysed by phosphonoacetaldehyde hydrolase: LX00_06815.
- 2-Aminoethylphosphonate => Phosphonoacetaldehyde. 2-Aminoethylphosphonate + Pyruvate <=> Phosphonoacetaldehyde + L-Alanine (R04152, EC 2.6.1.37). Catalysed by 2-aminoethylphosphonate-pyruvate transaminase: LX00_06810.
